One subsystem of GCA_000828055.2 (dienerlab/2026_strain_course), a genome-scale metabolic model of an organism or community that the file does not name: 5 reactions and 2 genes.

- S-Adenosyl-L-methionine + Demethylphylloquinone => H+ + S-Adenosyl-homocysteine + Vitamin K1 in the cytosol. rxn04674 (EC 2.1.1.163), encoded by CP010523_2_4895.
- 1-4-Dihydroxy-2-naphthoate + Farnesylfarnesylgeraniol => PPi + CO2 + 2-Demethylmenaquinol 8 in the cytosol. 1,4-dihydroxy-2-naphthoate octaprenyltransferase (EC 2.5.1.74), encoded by CP010523_2_4986.
- S-Adenosyl-L-methionine + 2-Demethylmenaquinol 8 => H+ + S-Adenosyl-homocysteine + Menaquinol 8 in the cytosol. S-adenosylmethione:2-demthylmenaquinole methyltransferase (menaquinone 8) (EC 2.1.1.163), encoded by CP010523_2_4895.
- 1-4-Dihydroxy-2-naphthoate + all-trans-Hexaprenyl diphosphate => PPi + CO2 + 2-[(2E,6E,10E,14E,18E)-3,7,11,15,19,23-hexamethyltetracosa-2,6,10,14,18,22-hexaen-1-yl]naphthalene-1,4-diol in the cytosol. 1-4-dihydroxy-2-naphthoate-hexaprenyltransferase (EC 2.5.1.74), encoded by CP010523_2_4986.
- S-Adenosyl-L-methionine + 2-[(2E,6E,10E,14E,18E)-3,7,11,15,19,23-hexamethyltetracosa-2,6,10,14,18,22-hexaen-1-yl]naphthalene-1,4-diol => H+ + S-Adenosyl-homocysteine + Menaquinol6 in the cytosol. RXN-9220 (EC 2.1.1.163), encoded by CP010523_2_4895.

Subsystem: menaquinol-11 biosynthesis